output_orthofinder_from_UTI89 (PaulineGHG/aucomana): reactive oxygen species degradation
Organism: an organism or community that the file does not name
3 reactions and 6 genes.

reaction | equation | compartment | EC | gene rule | PMID
catalase HPII | 2 hydrogen peroxide => 2 H2O + dioxygen | cytosol | - | (SF1496) or (SF4020) | -
vitamin B12 transport | 2 glutathione + hydrogen peroxide => glutathione disulfide + 2 H2O | cytosol | - | SF1521 | -
superoxide dismutase [Cu-Zn] precursor | 2 superoxide + 2 H+ => hydrogen peroxide + dioxygen | cytosol | - | (SF1673) or (SF3985) or (SF1684) | -

Genes: SF1496, SF4020, SF1521, SF1673, SF3985, SF1684